Path2Models BMID000000140672: Valine, leucine and isoleucine biosynthesis
Organism: Truepera radiovictrix (strain DSM 17093 / CIP 108686 / LMG 22925 / RQ-24)
24 reactions and 25 genes.
The model assigns no subsystems; reactions are grouped by the KEGG pathway of their KEGG reaction, so a group may be only a fragment of its pathway. Arrows are two-way because the pipeline did not curate directions.

1. R03898, EC 4.2.1.35
   H2O + citraconate(2-) <=> D-erythro-3-methylmalate(2-)  (intracellular)
   Genes: Trad_2205 or Trad_2206

2. (2R,3S)-3-methylmalate:NAD+ oxidoreductase, EC 1.1.1.85, 1.1.1.n5
   NADH(2-) + CO(2) + 2-oxobutanoate <=> D-erythro-3-methylmalate(2-) + NAD(+)  (intracellular)
   Genes: Trad_2208

3. 3-Isopropylmalate:NAD+ oxidoreductase, EC 1.1.1.85
   H(+) + NADH(2-) + (2S)-2-isopropyl-3-oxosuccinate(2-) <=> NAD(+) + (2R,3S)-3-isopropylmalate(2-)  (intracellular)
   Genes: Trad_2208 or MetaCyc_GH4M_2243_MONOMER or MetaCyc_GH4M_2893_MONOMER

4. 3-Isopropylmalate hydro-lyase, EC 4.2.1.33
   (2R,3S)-3-isopropylmalate(2-) <=> 2-isopropylmaleate(2-) + H2O  (intracellular)
   Genes: Trad_2205 or Trad_2206 or MetaCyc_GH4M_1414_MONOMER or MetaCyc_GH4M_2241_MONOMER or MetaCyc_GH4M_2240_MONOMER

5. 2-Isopropylmalate hydro-lyase, EC 4.2.1.33
   (2S)-2-isopropylmalate(2-) <=> 2-isopropylmaleate(2-) + H2O  (intracellular)
   Genes: Trad_2205 or Trad_2206 or MetaCyc_GH4M_1414_MONOMER or MetaCyc_GH4M_2241_MONOMER or MetaCyc_GH4M_2240_MONOMER

6. L-leucine:NAD+ oxidoreductase (deaminating), EC 1.4.1.9
   H(+) + NADH(2-) + NH4(+) + 4-methyl-2-oxopentanoate <=> L-leucine zwitterion + H2O + NAD(+)  (intracellular)
   Genes: Trad_0395 or Trad_2576

7. L-Leucine:2-oxoglutarate aminotransferase, EC 2.6.1.42, 2.6.1.6, 2.6.1.67
   4-methyl-2-oxopentanoate + L-glutamate <=> L-leucine zwitterion + 2-oxoglutarate  (intracellular)
   Genes: Trad_0395 or Trad_2576 or MetaCyc_GH4M_2623_MONOMER

8. L-Valine:2-oxoglutarate aminotransferase, EC 2.6.1.42, 2.6.1.6
   3-methyl-2-oxobutanoate + L-glutamate <=> L-valine zwitterion + 2-oxoglutarate  (intracellular)
   Genes: Trad_0395 or Trad_2576 or MetaCyc_GH4M_2623_MONOMER

9. L-Isoleucine:2-oxoglutarate aminotransferase, EC 2.6.1.42, 2.6.1.67
   2-oxoglutarate + L-isoleucine zwitterion <=> (S)-3-methyl-2-oxovalerate + L-glutamate  (intracellular)
   Genes: Trad_0395 or Trad_2576 or MetaCyc_GH4M_2623_MONOMER

10. (R)-2,3-Dihydroxy-3-methylpentanoate hydro-lyase, EC 4.2.1.9
   H2O + (S)-3-methyl-2-oxovalerate <=> (2R,3R)-2,3-dihydroxy-3-methylpentanoate  (intracellular)
   Genes: Trad_0988 or MetaCyc_GH4M_1009_MONOMER

11. (R)-2,3-Dihydroxy-3-methylpentanoate:NADP+ oxidoreductase (isomerizing), EC 1.1.1.86
   H(+) + (R)-3-hydroxy-3-methyl-2-oxopentanoate + NADPH <=> (2R,3R)-2,3-dihydroxy-3-methylpentanoate + NADP(+)  (intracellular)
   Genes: Trad_0206

12. (R)-2,3-Dihydroxy-3-methylbutanoate:NADP+ oxidoreductase (isomerizing), EC 1.1.1.86
   H(+) + 3-hydroxy-3-methyl-2-oxobutanoate + NADPH <=> NADP(+) + 2,3-dihydroxy-3-methylbutanoate  (intracellular)
   Genes: Trad_0206

13. 2,3-Dihydroxy-3-methylbutanoate hydro-lyase, EC 4.2.1.9
   2,3-dihydroxy-3-methylbutanoate <=> H2O + 3-methyl-2-oxobutanoate  (intracellular)
   Genes: Trad_0988 or MetaCyc_GH4M_1009_MONOMER

14. acetyl-CoA:3-methyl-2-oxobutanoate C-acetyltransferase (thioester-hydrolysing, carboxymethyl-forming), EC 2.3.3.13, 4.1.3.12
   H2O + acetyl-CoA(4-) + 3-methyl-2-oxobutanoate <=> H(+) + CoA + (2S)-2-isopropylmalate(2-)  (intracellular)
   Genes: Trad_0207 or Trad_0208 or MetaCyc_GH4M_215_MONOMER or MetaCyc_GH4M_216_MONOMER

15. L-Valine:pyruvate aminotransferase, EC 2.6.1.66
   3-methyl-2-oxobutanoate + L-alanine zwitterion <=> L-valine zwitterion + pyruvate  (intracellular)
   Genes: Trad_0395 or Trad_2576

16. pyruvate:2-oxobutanoate acetaldehydetransferase (decarboxylating), EC 2.2.1.6, 4.1.3.18
   H(+) + 2-oxobutanoate + pyruvate <=> (S)-2-hydroxy-2-ethyl-3-oxobutanoate + CO(2)  (intracellular)
   Genes: Trad_0204 or Trad_0205 or MetaCyc_GH4M_213_MONOMER or MetaCyc_GH4M_212_MONOMER

17. (S)-2-Aceto-2-hydroxybutanoate:NADP+ oxidoreductase (isomerizing), EC 1.1.1.86, 5.4.99.3
   (S)-2-hydroxy-2-ethyl-3-oxobutanoate <=> (R)-3-hydroxy-3-methyl-2-oxopentanoate  (intracellular)
   Genes: Trad_0206

18. pyruvate:pyruvate acetaldehydetransferase (decarboxylating), EC 2.2.1.6, 4.1.3.18
   H(+) + 2 pyruvate <=> CO(2) + 2-acetyllactate  (intracellular)
   Genes: Trad_0204 or Trad_0205 or MetaCyc_GH4M_213_MONOMER or MetaCyc_GH4M_212_MONOMER

19. 2-Acetolactate methylmutase, EC 1.1.1.86, 5.4.99.3
   3-hydroxy-3-methyl-2-oxobutanoate <=> 2-acetyllactate  (intracellular)
   Genes: Trad_0206

20. R01652, EC 1.1.1.85
   H(+) + (2S)-2-isopropyl-3-oxosuccinate(2-) <=> CO(2) + 4-methyl-2-oxopentanoate  (intracellular)
   Genes: Trad_2208

21. L-Valine:NAD+ oxidoreductase(deaminating), EC 1.4.1.23, 1.4.1.9
   H(+) + NADH(2-) + NH4(+) + 3-methyl-2-oxobutanoate <=> L-valine zwitterion + H2O + NAD(+)  (intracellular)
   Genes: Trad_0395 or Trad_2576

22. L-Isoleucine:NAD+ oxidoreductase(deaminating), EC 1.4.1.9
   H2O + L-isoleucine zwitterion + NAD(+) <=> H(+) + NADH(2-) + NH4(+) + (S)-3-methyl-2-oxovalerate  (intracellular)
   Genes: Trad_0395 or Trad_2576

23. L-threonine ammonia-lyase (2-oxobutanoate-forming), EC 4.3.1.19
   NH4(+) + 2-oxobutanoate <=> L-threonine zwitterion  (intracellular)
   Genes: Trad_0887 or Trad_2848 or MetaCyc_GH4M_2900_MONOMER

24. (R)-2-Methylmalate hydro-lyase, EC 4.2.1.35
   H2O + citraconate(2-) <=> D-citramalate(2-)  (intracellular)
   Genes: Trad_2205 or Trad_2206